Chlorocyclohexane and chlorobenzene degradation in Macrococcus caseolyticus (strain JCSC5402)
Subsystem of Path2Models BMID000000140841, a genome-scale metabolic model of Macrococcus caseolyticus (strain JCSC5402). It holds 1 reaction and 1 gene.
The model assigns no subsystems; reactions are grouped by the KEGG pathway of their KEGG reaction, so a group may be only a fragment of its pathway. Arrows are two-way because the pipeline did not curate directions.

1. Chloroacetic acid halidohydrolase, EC 3.8.1.10, 3.8.1.2, 3.8.1.3, 3.8.1.9
   H(+) + glycolate + Cl(-) ⇌ chloroacetate + H2O  (intracellular)
   Genes: MetaCyc_GI03_572_MONOMER